The Consensus Genome-Scale Metabolic Model of Yeast (SystemsBioinformatics/pub-data): Glycosylphosphatidylinositol (GPI)-anchor biosynthesis
Organism: Saccharomyces cerevisiae S288C
7 reactions and 9 genes.

1. GPI-anchor assembly, step 2 (r_0518), EC 3.5.1.89
   6-(N-acetyl-alpha-D-glucosaminyl)-1-phosphatidyl-1D-myo-inositol + H2O <-> 6-(alpha-D-glucosaminyl)-1-phosphatidyl-1D-myo-inositol + acetate + H+  (endoplasmic reticulum)
   Genes: GPI12
   Note: NOTES: alternative MetaNetX ID MNXR95258 (PR #220) | KEGG ID curated (PR #220)

2. acylation of GPI inositol at 2 position, GPI-anchor assembly, step 3 (r_0137), EC 2.3.-.-
   6-(alpha-D-glucosaminyl)-1-phosphatidyl-1D-myo-inositol + palmitoyl-CoA <-> 6-(alpha-D-glucosaminyl)-O-acyl-1-phosphatidyl-1D-myo-inositol + CoA  (endoplasmic reticulum)
   Genes: GWT1

3. GPI-anchor assembly, step 5 (r_0519), EC 2.4.1.-
   6-(alpha-D-glucosaminyl)-O-acyl-1-phosphatidyl-1D-myo-inositol + dolichyl D-mannosyl phosphate <-> 6-O-[alpha-D-mannosyl-(1->4)-alpha-D-glucosaminyl]-O-acyl-1-phosphatidyl-1D-myo-inositol + dolichyl phosphate  (endoplasmic reticulum)
   Genes: PBN1 and GPI14

4. GPI-anchor assembly, step 6 (r_0520), EC 2.-.-.-
   6-O-[alpha-D-mannosyl-(1->4)-alpha-D-glucosaminyl]-O-acyl-1-phosphatidyl-1D-myo-inositol + phosphatidylethanolamine backbone <-> 6-O-{2-O-[(2-aminoethyl)phosphoryl]-alpha-D-mannosyl-(1->4)-alpha-D-glucosaminyl}-O-acyl-1-phosphatidyl-1D-myo-inositol  (endoplasmic reticulum)
   Genes: MCD4

5. GPI-anchor assembly, step 7 (r_0521), EC 2.4.1.-
   6-O-{2-O-[(2-aminoethyl)phosphoryl]-alpha-D-mannosyl-(1->4)-alpha-D-glucosaminyl}-O-acyl-1-phosphatidyl-1D-myo-inositol + dolichyl D-mannosyl phosphate <-> 6-O-{alpha-D-mannosyl-(1->6)-2-O-[(2-aminoethyl)phosphoryl]-alpha-D-mannosyl-(1->4)-alpha-D-glucosaminyl}-O-acyl-1-phosphatidyl-1D-myo-inositol + dolichyl phosphate  (endoplasmic reticulum)
   Genes: GPI18

6. GPI-anchor assembly, step 8 (r_0522), EC 2.4.1.-
   6-O-{alpha-D-mannosyl-(1->6)-2-O-[(2-aminoethyl)phosphoryl]-alpha-D-mannosyl-(1->4)-alpha-D-glucosaminyl}-O-acyl-1-phosphatidyl-1D-myo-inositol + dolichyl D-mannosyl phosphate <-> 6-O-{alpha-D-mannosyl-(1->2)-alpha-D-mannosyl-(1->6)-2-O-[(2-aminoethyl)phosphoryl]-alpha-D-mannosyl-(1->4)-alpha-D-glucosaminyl}-O-acyl-1-phosphatidyl-1D-myo-inositol  (endoplasmic reticulum)
   Genes: GPI10

7. GPI-anchor assembly, step 9 (r_0523), EC 2.-.-.-
   6-O-{alpha-D-mannosyl-(1->2)-alpha-D-mannosyl-(1->6)-2-O-[(2-aminoethyl)phosphoryl]-alpha-D-mannosyl-(1->4)-alpha-D-glucosaminyl}-O-acyl-1-phosphatidyl-1D-myo-inositol + phosphatidylethanolamine backbone <-> 6-[6-(2-aminoethylphosphoryl)-alpha-mannosyl-(1->6)-2-(2-aminoethylphosphoryl)-alpha-mannosyl-(1->6)-alpha-2-(2-aminoethylphosphoryl)mannosyl-(1->4)-alpha-glucosaminyl]-O-acyl-1-phosphatidyl-1D-myo-inositol + diglyceride backbone  (endoplasmic reticulum)
   Genes: GPI11 or GPI13

Genes: GWT1, GPI12, PBN1, GPI14, MCD4, GPI18, GPI10, GPI11, GPI13